Lactobacillus lindneri DSM 20690 = JCM 11027 (Tjmoutinho/Lactobacillus): Reactions with no subsystem (part 2 of 2)
Organism: Fructilactobacillus lindneri DSM 20690 = JCM 11027
241 reactions and 192 genes.

120. 14-methyl-trans-hexa-dec-2-enoyl-ACP:NAD+ oxidoreductase (A-specific), EC 1.3.1.0
   NADH + H+ + 14-methyl-trans-hexa-dec-2-enoyl-ACP => NAD + 14-methyl-hexa-decanoyl-ACP  (cytosol)
   Genes: 1122148_._5_._peg_._234

121. DNA replication
   => DNA replication  (cytosol)
   Genes: (1122148_._5_._peg_._556 or 1122148_._5_._peg_._558) and (1122148_._5_._peg_._576 or 1122148_._5_._peg_._577 or 1122148_._5_._peg_._578) and (1122148_._5_._peg_._636 or 1122148_._5_._peg_._637) and 1122148_._5_._peg_._1471 and 1122148_._5_._peg_._37 and 1122148_._5_._peg_._479 and 1122148_._5_._peg_._484 and 1122148_._5_._peg_._485 and 1122148_._5_._peg_._495 and 1122148_._5_._peg_._505 and 1122148_._5_._peg_._509 and 1122148_._5_._peg_._510 and 1122148_._5_._peg_._818 and 1122148_._5_._peg_._825 and 1122148_._5_._peg_._959 and 1122148_._5_._peg_._961 and 1122148_._5_._peg_._962 and 1122148_._5_._peg_._965 and 1122148_._5_._peg_._966

122. ATP:guanidinoethyyl-methyl-phosphate phosphotransferase, EC 2.7.3.7
   ATP + Guanidinoethyl methyl phosphate <=> ADP + H+ + N'-Phosphoguanidinoethyl methyl phosphate  (cytosol)
   Genes: 1122148_._5_._peg_._1558

123. O-Succinylbenzoyl-CoA 1,4-dihydroxy-2-naphthoate-lyase, EC 4.1.3.36
   Succinylbenzoyl-CoA => CoA + 1-4-Dihydroxy-2-naphthoate  (cytosol)
   Genes: 1122148_._5_._peg_._356

124. ATP:D-ribose-5-phosphate 1-phosphotransferase, EC 2.7.1.18
   ATP + H+ + ribose-5-phosphate <=> ADP + Ribose 1,5-bisphosphate  (cytosol)
   Genes: 1122148_._5_._peg_._771

125. isohexadecanoyl-phosphatidate cytidylyltransferase, EC 2.7.7.41
   CTP + 1,2-diisohexadecanoyl-sn-glycerol 3-phosphate <=> PPi + H+ + CDP-1,2-diisohexadecanoylglycerol  (cytosol)
   Genes: 1122148_._5_._peg_._418

126. isohexadecanoyl-CDPdiacylglycerol:sn-glycerol-3-phosphate 3-phosphatidyltransferase, EC 2.7.8.5
   Glycerol-3-phosphate + CDP-1,2-diisohexadecanoylglycerol <=> CMP + Diisohexadecanoylphosphatidylglycerophosphate  (cytosol)
   Genes: 1122148_._5_._peg_._726

127. rxn03463, EC 2.4.99.8
   CMP-N-acetylneuraminate + GT1a <=> CMP + H+ + GQ1  (cytosol)
   Genes: 1122148_._5_._peg_._587

128. 2-oxoglutarate:[dihydrolipoyllysine-residue succinyltransferase]-lipoyllysine 2-oxidoreductase (decarboxylating, acceptor-succinylating), EC 1.2.4.2
   2-Oxoglutarate + H+ + Lipoamide <=> CO2 + S-Succinyldihydrolipoamide  (cytosol)
   Genes: 1122148_._5_._peg_._1630

129. ATP:nucleoside-phosphate phosphotransferase, EC 2.7.4.4
   ATP + Nucleoside phosphate <=> ADP + NDP  (cytosol)
   Genes: 1122148_._5_._peg_._582 or 1122148_._5_._peg_._583

130. CDP-diacylglycerol synthetase (n-C14:1), EC 2.7.7.41
   CTP + 1,2-ditetradec-7-enoyl-sn-glycerol 3-phosphate <=> PPi + H+ + CDP-1,2-ditetradec-7-enoylglycerol  (cytosol)
   Genes: 1122148_._5_._peg_._418

131. Phosphatidylglycerol synthase (n-C14:1), EC 2.7.8.5
   Glycerol-3-phosphate + CDP-1,2-ditetradec-7-enoylglycerol <=> CMP + Phosphatidylglycerophosphate ditetradec-7-enoyl  (cytosol)
   Genes: 1122148_._5_._peg_._726

132. NADH dehydrogenase (menaquinone-8 & 0 protons), EC 1.6.5.3
   NADH + H+ + Menaquinone 8 => NAD + Menaquinol 8  (cytosol)
   Genes: 1122148_._5_._peg_._911

133. quinone reductase, EC 1.6.5.2, 1.6.5.3
   NADH + H+ + 2-Demethylmenaquinone 8 <=> NAD + 2-Demethylmenaquinol 8  (cytosol)
   Genes: 1122148_._5_._peg_._911

134. rxn03185, EC 2.4.99.8
   CMP-N-acetylneuraminate + GD1a <=> CMP + H+ + GT1b  (cytosol)
   Genes: 1122148_._5_._peg_._587

135. rxn02687, EC 1.1.1.379, 1.2.1.-
   NAD + (R)-Mandelate <=> NADH + H+ + Benzoylformate  (cytosol)
   Genes: 1122148_._5_._peg_._1326

136. ATP:sedoheptulose 1-phosphotransferase, EC 2.7.1.3
   ATP + Volemulose <=> ADP + Sedoheptulose 1-phosphate  (cytosol)
   Genes: 1122148_._5_._peg_._132

137. reduced-riboflavin:NAD+ oxidoreductase, EC 1.5.1.30, 1.5.1.41
   NADH + 2 H+ + Riboflavin <=> NAD + Reduced riboflavin  (cytosol)
   Genes: 1122148_._5_._peg_._590

138. NAD kinase (dTTP), EC 2.7.1.23
   NAD + TTP <=> NADP + H+ + dTDP  (cytosol)
   Genes: 1122148_._5_._peg_._1242

139. methionyl aminopeptidase
   H2O + gly-pro-L => Glycine + L-Proline  (cytosol)
   Genes: 1122148_._5_._peg_._217

140. isotetradecanoyl-phosphatidate cytidylyltransferase, EC 2.7.7.41
   CTP + 1,2-diisotetradecanoyl-sn-glycerol 3-phosphate <=> PPi + H+ + CDP-1,2-diisotetradecanoylglycerol  (cytosol)
   Genes: 1122148_._5_._peg_._418

141. isotetradecanoyl-CDPdiacylglycerol:sn-glycerol-3-phosphate 3-phosphatidyltransferase, EC 2.7.8.5
   Glycerol-3-phosphate + CDP-1,2-diisotetradecanoylglycerol <=> CMP + Diisotetradecanoylphosphatidylglycerophosphate  (cytosol)
   Genes: 1122148_._5_._peg_._726

142. lactate oxidation, EC 1.1.2.3
   L-Lactate + Ubiquinone-8 => Pyruvate + Ubiquinol-8  (cytosol)
   Genes: 1122148_._5_._peg_._812 or 1122148_._5_._peg_._91

143. Biuret amidohydrolase, EC 3.5.1.84
   H2O + H+ + Biuret <=> CO2 + NH3 + Urea  (cytosol)
   Genes: 1122148_._5_._peg_._1199

144. 14-methyl-trans-pentadec-2-enoyl-ACP:NAD+ oxidoreductase (A-specific), EC 1.3.1.0
   NADH + H+ + 14-methyl-trans-pentadec-2-enoyl-ACP => NAD + 14-methyl-pentadecanoyl-ACP  (cytosol)
   Genes: 1122148_._5_._peg_._234

145. Undecaprenyl-diphospho-N-acetylmuramoyl-(N-acetylglucosamine)-, EC 6.3.1.2
   ATP + NH3 + Undecaprenyl-diphospho-N-acetylmuramoyl-(N-acetylglucosamine)-L-alanyl-D-glutamyl-L-lysyl-D-alanyl-D-alanine => ADP + Phosphate + H+ + Undecaprenyl-diphospho-N-acetylmuramoyl-(N-acetylglucosamine)-L-alanyl-D-glutaminyl-L-lysyl-D-alanyl-D-alanine  (cytosol)
   Genes: 1122148_._5_._peg_._776

146. 10-methyl-trans-undec-2-enoyl-ACP:NAD+ oxidoreductase (A-specific), EC 1.3.1.0
   NADH + H+ + 10-methyl-trans-undec-2-enoyl-ACP => NAD + 10-methyl-undecanoyl-ACP  (cytosol)
   Genes: 1122148_._5_._peg_._234

147. 10-methyl-undecanoyl-ACP:malonyl-[acyl-carrier-protein] C-acyltransferase (decarboxylating), EC 2.3.1.0
   Malonyl-acyl-carrierprotein- + 10-methyl-undecanoyl-ACP => CO2 + ACP + 12-methyl-3-oxo-tridecanoyl-ACP  (cytosol)
   Genes: 1122148_._5_._peg_._240 and 1122148_._5_._peg_._244

148. 6-methyl-trans-hept-2-enoyl-ACP:NAD+ oxidoreductase (A-specific), EC 1.3.1.0
   NADH + H+ + 6-methyl-trans-hept-2-enoyl-ACP => NAD + 6-methyl-heptanoyl-ACP  (cytosol)
   Genes: 1122148_._5_._peg_._234

149. 6-methyl-heptanoyl-ACP:malonyl-[acyl-carrier-protein] C-acyltransferase (decarboxylating), EC 2.3.1.0
   Malonyl-acyl-carrierprotein- + 6-methyl-heptanoyl-ACP => CO2 + ACP + 8-methyl-3-oxo-nonanoyl-ACP  (cytosol)
   Genes: 1122148_._5_._peg_._240 and 1122148_._5_._peg_._244

150. guanylate kinase (GMP:dATP)
   H+ + dATP + GMP <=> GDP + dADP  (cytosol)
   Genes: 1122148_._5_._peg_._582 or 1122148_._5_._peg_._583

151. rxn03282, EC 1.1.1.1
   NAD + 5beta-Cholestane-3alpha,7alpha,26-triol <=> NADH + H+ + 3alpha,7alpha-Dihydroxy-5beta-cholestan-26-al  (cytosol)
   Genes: 1122148_._5_._peg_._143 or 1122148_._5_._peg_._144 or 1122148_._5_._peg_._145 or 1122148_._5_._peg_._349

152. RNA transcription
   => RNA transcription  (cytosol)
   Genes: (1122148_._5_._peg_._425 or 1122148_._5_._peg_._426) and (1122148_._5_._peg_._86 or 1122148_._5_._peg_._87) and 1122148_._5_._peg_._474 and 1122148_._5_._peg_._53 and 1122148_._5_._peg_._559 and 1122148_._5_._peg_._88 and 1122148_._5_._peg_._948 and 1122148_._5_._peg_._949 and 1122148_._5_._peg_._968

153. 3-Phospho-D-erythronate hydro-lyase, EC 4.2.1.11
   3-Phospho-D-erythronate <=> H2O + Phosphoenol-4-deoxy-3-tetrulosonate  (cytosol)
   Genes: 1122148_._5_._peg_._1569

154. farnesyl-diphosphate:farnesyl-diphosphate farnesyltransferase (4,4'-diapophytoene forming), EC 2.5.1.96
   2 PPi + 2 H+ + Dehydrosqualene => 2 Farnesyldiphosphate  (cytosol)
   Genes: 1122148_._5_._peg_._1110

155. N-Methylhexanamide amidohydrolase, EC 3.5.1.39
   H2O + N-Methylhexanamide <=> Methanamine + Hexanoate  (cytosol)
   Genes: 1122148_._5_._peg_._725

156. CDP-diacylglycerol synthetase (n-C12:0), EC 2.7.7.41
   CTP + 1,2-didodecanoyl-sn-glycerol 3-phosphate <=> PPi + H+ + CDP-1,2-didodecanoylglycerol  (cytosol)
   Genes: 1122148_._5_._peg_._418

157. Phosphatidylglycerol synthase (n-C12:0), EC 2.7.8.5
   Glycerol-3-phosphate + CDP-1,2-didodecanoylglycerol <=> CMP + Phosphatidylglycerophosphate didodecanoyl  (cytosol)
   Genes: 1122148_._5_._peg_._726

158. alpha-D-Hexose 1-phosphate 1,6-phosphomutase, EC 5.4.2.2
   alpha-D-Hexose 1-phosphate <=> alpha-D-Hexose 6-phosphate  (cytosol)
   Genes: 1122148_._5_._peg_._1619 or 1122148_._5_._peg_._1632 or 1122148_._5_._peg_._1633

159. Acetyl-CoA:maltose O-acetyltransferase, EC 2.3.1.79
   Acetyl-CoA + Maltose => CoA + Acetyl-maltose  (cytosol)
   Genes: 1122148_._5_._peg_._223

160. aminopeptidase, EC 3.4.13.18
   H2O + Ala-Leu => L-Alanine + L-Leucine  (cytosol)
   Genes: 1122148_._5_._peg_._217

161. Secondary_alcohol:NAD+ oxidoreductase, EC 1.1.1.1
   NAD + Secondary alcohol <=> NADH + H+ + Ketone  (cytosol)
   Genes: 1122148_._5_._peg_._143 or 1122148_._5_._peg_._144 or 1122148_._5_._peg_._145 or 1122148_._5_._peg_._349

162. Protein biosynthesis
   => Protein biosynthesis  (cytosol)
   Genes: (1122148_._5_._peg_._1597 or 1122148_._5_._peg_._1598 or 1122148_._5_._peg_._388) and (1122148_._5_._peg_._455 or 1122148_._5_._peg_._456) and (1122148_._5_._peg_._470 or 1122148_._5_._peg_._471) and (1122148_._5_._peg_._609 or 1122148_._5_._peg_._610 or 1122148_._5_._peg_._611) and (1122148_._5_._peg_._66 or 1122148_._5_._peg_._913) and (1122148_._5_._peg_._661 or 1122148_._5_._peg_._662) and (1122148_._5_._peg_._791 or 1122148_._5_._peg_._792) and 1122148_._5_._peg_._1135 and 1122148_._5_._peg_._114 and 1122148_._5_._peg_._1218 and 1122148_._5_._peg_._1252 and 1122148_._5_._peg_._1257 and 1122148_._5_._peg_._1273 and 1122148_._5_._peg_._1291 and 1122148_._5_._peg_._1297 and 1122148_._5_._peg_._1473 and 1122148_._5_._peg_._31 and 1122148_._5_._peg_._32 and 1122148_._5_._peg_._329 and 1122148_._5_._peg_._33 and 1122148_._5_._peg_._412 and 1122148_._5_._peg_._44 and 1122148_._5_._peg_._45 and 1122148_._5_._peg_._461 and 1122148_._5_._peg_._469 and 1122148_._5_._peg_._52 and 1122148_._5_._peg_._54 and 1122148_._5_._peg_._547 and 1122148_._5_._peg_._55 and 1122148_._5_._peg_._551 and 1122148_._5_._peg_._56 and 1122148_._5_._peg_._568 and 1122148_._5_._peg_._574 and 1122148_._5_._peg_._594 and 1122148_._5_._peg_._596 and 1122148_._5_._peg_._60 and 1122148_._5_._peg_._605 and 1122148_._5_._peg_._61 and 1122148_._5_._peg_._612 and 1122148_._5_._peg_._62 and 1122148_._5_._peg_._621 and 1122148_._5_._peg_._63 and 1122148_._5_._peg_._632 and 1122148_._5_._peg_._633 and 1122148_._5_._peg_._635 and 1122148_._5_._peg_._64 and 1122148_._5_._peg_._65 and 1122148_._5_._peg_._67 and 1122148_._5_._peg_._68 and 1122148_._5_._peg_._69 and 1122148_._5_._peg_._70 and 1122148_._5_._peg_._71 and 1122148_._5_._peg_._712 and 1122148_._5_._peg_._72 and 1122148_._5_._peg_._73 and 1122148_._5_._peg_._737 and 1122148_._5_._peg_._74 and 1122148_._5_._peg_._743 and 1122148_._5_._peg_._75 and 1122148_._5_._peg_._76 and 1122148_._5_._peg_._77 and 1122148_._5_._peg_._78 and 1122148_._5_._peg_._79 and 1122148_._5_._peg_._793 and 1122148_._5_._peg_._80 and 1122148_._5_._peg_._803 and 1122148_._5_._peg_._804 and 1122148_._5_._peg_._82 and 1122148_._5_._peg_._83 and 1122148_._5_._peg_._888 and 1122148_._5_._peg_._955 and 1122148_._5_._peg_._958 and 1122148_._5_._peg_._960 and 1122148_._5_._peg_._967

163. CDP-diacylglycerol synthetase (n-C16:1), EC 2.7.7.41
   CTP + 1,2-dihexadec-9-enoyl-sn-glycerol 3-phosphate <=> PPi + H+ + CDP-1,2-dihexadec-9-enoylglycerol  (cytosol)
   Genes: 1122148_._5_._peg_._418

164. Phosphatidylglycerol synthase (n-C16:1), EC 2.7.8.5
   Glycerol-3-phosphate + CDP-1,2-dihexadec-9-enoylglycerol <=> CMP + Phosphatidylglycerophosphate dihexadec-9-enoyl  (cytosol)
   Genes: 1122148_._5_._peg_._726

165. anteisopentadecanoyl-phosphatidate cytidylyltransferase, EC 2.7.7.41
   CTP + 1,2-dianteisopentadecanoyl-sn-glycerol 3-phosphate <=> PPi + H+ + CDP-1,2-dianteisopentadecanoylglycerol  (cytosol)
   Genes: 1122148_._5_._peg_._418

166. anteisopentadecanoyl-CDPdiacylglycerol:sn-glycerol-3-phosphate 3-phosphatidyltransferase, EC 2.7.8.5
   Glycerol-3-phosphate + CDP-1,2-dianteisopentadecanoylglycerol <=> CMP + Dianteisopentadecanoylphosphatidylglycerophosphate  (cytosol)
   Genes: 1122148_._5_._peg_._726

167. UDPglucosamine 4-epimerase, EC 5.1.3.16
   UDP-glucosamine <=> UDP-galactosamine  (cytosol)
   Genes: 1122148_._5_._peg_._274 or 1122148_._5_._peg_._275

168. citrate oxaloacetate-lyase (forming acetate from the pro-S carboxymethyl group of citrate), EC 4.1.3.6
   Citrate <=> Acetate + Oxaloacetate  (cytosol)
   Genes: 1122148_._5_._peg_._979 or 1122148_._5_._peg_._980 or 1122148_._5_._peg_._978

169. ATP:erythritol 4-phosphotransferase, EC 2.7.1.27
   ATP + Phycite <=> ADP + D-Erythritol 4-phosphate  (cytosol)
   Genes: 1122148_._5_._peg_._1138 or 1122148_._5_._peg_._544

170. 3-Oxooctodecanoyl-ACP:malonyl-[acyl-carrier-protein] C-acyltransferase (decarboxylating), EC 2.3.1.0
   hexadecanoyl-acp + Malonyl-acyl-carrierprotein- => CO2 + ACP + 3-Oxooctodecanoyl-ACP  (cytosol)
   Genes: 1122148_._5_._peg_._240 and 1122148_._5_._peg_._244

171. rxn04132
   H2O + 5-Hydroxyisourate => CO2 + H+ + (R)-Allantoin  (cytosol)

172. L-Lactate dehydrogenase (menaquinone), EC 1.1.2.3
   L-Lactate + Menaquinone 8 => Pyruvate + Menaquinol 8  (cytosol)
   Genes: 1122148_._5_._peg_._812 or 1122148_._5_._peg_._91

173. trehalose 6-phosphate:phosphate b-D-glucosyltransferase, EC 2.4.1.216
   Phosphate + Trehalose 6-phosphate <=> D-glucose-6-phosphate + beta-D-Glucose 1-phosphate  (cytosol)
   Genes: 1122148_._5_._peg_._1631

174. D-glucose-6-phosphate aldose-ketose-isomerase, EC 5.3.1.9
   D-glucose-6-phosphate <=> D-fructose-6-phosphate  (cytosol)
   Genes: 1122148_._5_._peg_._903

175. ITP:D-fructose-6-phosphate 1-phosphotransferase, EC 2.7.1.11
   ITP + D-fructose-6-phosphate <=> H+ + IDP + D-fructose-1,6-bisphosphate  (cytosol)
   Genes: 1122148_._5_._peg_._115 or 1122148_._5_._peg_._398

176. UTP:D-fructose-6-phosphate 1-phosphotransferase, EC 2.7.1.11
   UTP + D-fructose-6-phosphate <=> UDP + H+ + D-fructose-1,6-bisphosphate  (cytosol)
   Genes: 1122148_._5_._peg_._115 or 1122148_._5_._peg_._398

177. ADP:D-fructose-6-phosphate 1-phosphotransferase, EC 2.7.1.146
   ADP + D-fructose-6-phosphate <=> AMP + 2 H+ + D-fructose-1,6-bisphosphate  (cytosol)
   Genes: 1122148_._5_._peg_._1157

178. CTP:D-fructose-6-phosphate 1-phosphotransferase, EC 2.7.1.11
   CTP + D-fructose-6-phosphate <=> H+ + CDP + D-fructose-1,6-bisphosphate  (cytosol)
   Genes: 1122148_._5_._peg_._115 or 1122148_._5_._peg_._398

179. ATP:D-fructose 6-phosphotransferase, EC 2.7.1.1, 2.7.1.4
   ATP + D-Fructose <=> ADP + H+ + D-fructose-6-phosphate  (cytosol)
   Genes: 1122148_._5_._peg_._902

180. D-mannose-6-phosphate aldose-ketose-isomerase, EC 5.3.1.8
   D-mannose-6-phosphate <=> D-fructose-6-phosphate  (cytosol)
   Genes: 1122148_._5_._peg_._992

181. ATP:protein-L-histidine N(pi)-phosphotransferase, EC 2.7.13.1
   ATP + Protein histidine <=> ADP + H+ + Protein N-pros-phosphohistidine  (cytosol)
   Genes: 1122148_._5_._peg_._688 or 1122148_._5_._peg_._689

182. CDP-diacylglycerol synthetase (n-C18:1), EC 2.7.7.41
   CTP + 1,2-dioctadec-11-enoyl-sn-glycerol 3-phosphate <=> PPi + H+ + CDP-1,2-dioctadec-11-enoylglycerol  (cytosol)
   Genes: 1122148_._5_._peg_._418

183. Phosphatidylglycerol synthase (n-C18:1), EC 2.7.8.5
   Glycerol-3-phosphate + CDP-1,2-dioctadec-11-enoylglycerol <=> CMP + Phosphatidylglycerophosphate dioctadec-11-enoyl  (cytosol)
   Genes: 1122148_._5_._peg_._726

184. rxn06750, EC 2.4.99.8
   CMP-N-acetylneuraminate + GM2 <=> CMP + H+ + GD2  (cytosol)
   Genes: 1122148_._5_._peg_._587

185. CDP-diacylglycerol synthetase (n-C16:0), EC 2.7.7.41
   CTP + 1,2-dihexadecanoyl-sn-glycerol 3-phosphate <=> PPi + H+ + CDP-1,2-dihexadecanoylglycerol  (cytosol)
   Genes: 1122148_._5_._peg_._418

186. Phosphatidylglycerol synthase (n-C16:0), EC 2.7.8.5
   Glycerol-3-phosphate + CDP-1,2-dihexadecanoylglycerol <=> CMP + Phosphatidylglycerophosphate dihexadecanoyl  (cytosol)
   Genes: 1122148_._5_._peg_._726

187. PPTT, EC 2.5.1.-, 2.5.1.33
   Isopentenyldiphosphate + pendp => PPi + H+ + all-trans-Hexaprenyl diphosphate  (cytosol)
   Genes: 1122148_._5_._peg_._904

188. trans-hexaprenyltranstransferase, EC 2.5.1.-, 2.5.1.30
   Isopentenyldiphosphate + all-trans-Hexaprenyl diphosphate => PPi + H+ + all-trans-Heptaprenyl diphosphate  (cytosol)
   Genes: 1122148_._5_._peg_._904

189. rxn12008, EC 2.5.1.-
   Isopentenyldiphosphate + all-trans-Heptaprenyl diphosphate => PPi + H+ + Farnesylfarnesylgeraniol  (cytosol)

190. 4-methyl-trans-pent-2-enoyl-ACP:NAD+ oxidoreductase (A-specific), EC 1.3.1.0
   NADH + H+ + 4-methyl-trans-pent-2-enoyl-ACP => NAD + 4-methyl-pentanoyl-ACP  (cytosol)
   Genes: 1122148_._5_._peg_._234

191. 4-methyl-pentanoyl-ACP:malonyl-[acyl-carrier-protein] C-acyltransferase (decarboxylating), EC 2.3.1.0
   Malonyl-acyl-carrierprotein- + 4-methyl-pentanoyl-ACP => CO2 + ACP + 6-methyl-3-oxo-heptanoyl-ACP  (cytosol)
   Genes: 1122148_._5_._peg_._240 and 1122148_._5_._peg_._244

192. 2-oxo-acid carboxy-lyase (aldehyde-forming), EC 4.1.1.1
   H+ + 2-Oxo acid <=> CO2 + RCHO  (cytosol)
   Genes: 1122148_._5_._peg_._1319

193. 12-methyl-trans-tridec-2-enoyl-ACP:NAD+ oxidoreductase (A-specific), EC 1.3.1.0
   NADH + H+ + 12-methyl-trans-tridec-2-enoyl-ACP => NAD + 12-methyl-tridecanoyl-ACP  (cytosol)
   Genes: 1122148_._5_._peg_._234

194. 12-methyl-tridecanoyl-ACP:malonyl-[acyl-carrier-protein] C-acyltransferase (decarboxylating), EC 2.3.1.0
   Malonyl-acyl-carrierprotein- + 12-methyl-tridecanoyl-ACP => CO2 + ACP + 14-methyl-3-oxo-pentadecanoyl-ACP  (cytosol)
   Genes: 1122148_._5_._peg_._240 and 1122148_._5_._peg_._244

195. [Protein]-L-serine epimerase, EC 5.1.1.16
   Protein serine <=> [Protein]-D-serine  (cytosol)
   Genes: 1122148_._5_._peg_._704

196. CMP-N-acetylneuraminate:alpha-N-acetylneuraminyl-2,3-beta-D-galactoside alpha-2,8-N-acetylneuraminyltransferase, EC 2.4.99.8
   CMP-N-acetylneuraminate + alpha-N-Acetylneuraminyl-2,3-beta-D-galactosyl-R <=> CMP + H+ + alpha-N-Acetylneuraminyl-2,8-alpha-N-acetylneuraminyl-2,3-beta-D- galactosyl-R  (cytosol)
   Genes: 1122148_._5_._peg_._587

197. Lysolecithin 2,3-acylmutase, EC 5.4.1.1
   3-Lysolecithin <=> 2-Lysolecithin  (cytosol)
   Genes: 1122148_._5_._peg_._878

198. isopentadecanoyl-phosphatidate cytidylyltransferase, EC 2.7.7.41
   CTP + 1,2-diisopentadecanoyl-sn-glycerol 3-phosphate <=> PPi + H+ + CDP-1,2-diisopentadecanoylglycerol  (cytosol)
   Genes: 1122148_._5_._peg_._418

199. isopentadecanoyl-CDPdiacylglycerol:sn-glycerol-3-phosphate 3-phosphatidyltransferase, EC 2.7.8.5
   Glycerol-3-phosphate + CDP-1,2-diisopentadecanoylglycerol <=> CMP + Diisopentadecanoylphosphatidylglycerophosphate  (cytosol)
   Genes: 1122148_._5_._peg_._726

200. 3-Hydroxy-2-methylpropanoate:NAD+ oxidoreductase, EC 1.1.1.31
   NAD + 3-Hydroxyisobutyrate <=> NADH + H+ + 3-Oxo-2-methylpropanoate  (cytosol)
   Genes: 1122148_._5_._peg_._929

201. 8-methyl-trans-non-2-enoyl-ACP:NAD+ oxidoreductase (A-specific), EC 1.3.1.0
   NADH + H+ + 8-methyl-trans-non-2-enoyl-ACP => NAD + 8-methyl-nonanoyl-ACP  (cytosol)
   Genes: 1122148_._5_._peg_._234

202. 8-methyl-nonanoyl-ACP:malonyl-[acyl-carrier-protein] C-acyltransferase (decarboxylating), EC 2.3.1.0
   Malonyl-acyl-carrierprotein- + 8-methyl-nonanoyl-ACP => CO2 + ACP + 10-methyl-3-oxo-undecanoyl-ACP  (cytosol)
   Genes: 1122148_._5_._peg_._240 and 1122148_._5_._peg_._244

203. Undecaprenyl-diphospho-N-acetylmuramoyl-(N-acetylglucosamine)-, EC 6.3.1.2
   ATP + NH3 + Undecaprenyl-diphospho-N-acetylmuramoyl--N-acetylglucosamine-L-ala-D-glu-meso-2-6-diaminopimeloyl-D-ala-D-ala => ADP + Phosphate + H+ + Undecaprenyl-diphospho-N-acetylmuramoyl-(N-acetylglucosamine)-L-alanyl-D-glutaminyl-meso-2,6-diaminopimeloyl-D-alanyl-D-alanine  (cytosol)
   Genes: 1122148_._5_._peg_._776

204. adenylate kinase (Inorganic triphosphate)
   AMP + Triphosphate <=> ADP + PPi  (cytosol)
   Genes: 1122148_._5_._peg_._58

205. rxn04133
   H2O + 5-Hydroxyisourate => CO2 + H+ + Allantoin  (cytosol)

206. hydrogen peroxide reductase (thioredoxin), EC 1.11.1.-
   H2O2 + trdrd => 2 H2O + trdox  (cytosol)
   Genes: Thioredoxin or Thioredoxin

207. trans-Octodec-2-enoyl-ACP:NAD+ oxidoreductase (A-specific), EC 1.3.1.0
   NADH + H+ + trans-Octodec-2-enoyl-ACP => NAD + Octodecanoyl-ACP  (cytosol)
   Genes: 1122148_._5_._peg_._234

208. rxn06759, EC 2.4.99.8
   CMP-N-acetylneuraminate + GM1 <=> CMP + H+ + GD1b  (cytosol)
   Genes: 1122148_._5_._peg_._587

209. CDP-diacylglycerol synthetase (n-C14:0), EC 2.7.7.41
   CTP + 1,2-ditetradecanoyl-sn-glycerol 3-phosphate <=> PPi + H+ + CDP-1,2-ditetradecanoylglycerol  (cytosol)
   Genes: 1122148_._5_._peg_._418

210. Phosphatidylglycerol synthase (n-C14:0), EC 2.7.8.5
   Glycerol-3-phosphate + CDP-1,2-ditetradecanoylglycerol <=> CMP + Phosphatidylglycerophosphate ditetradecanoyl  (cytosol)
   Genes: 1122148_._5_._peg_._726

211. 2-dehydropantoate formaldehyde-lyase (3-methyl-2-oxobutanoate-forming), EC 2.1.2.11, 4.1.2.12
   2-Dehydropantoate <=> Formaldehyde + 3-Methyl-2-oxobutanoate  (cytosol)
   Genes: 1122148_._5_._peg_._98

212. formaldehyde:NAD+ oxidoreductase (mycothiol-formylating), EC 1.2.1.-, 1.2.1.66
   NAD + Formaldehyde + Mycothiol <=> NADH + H+ + S-Formylmycothiol  (cytosol)
   Genes: 1122148_._5_._peg_._1326

213. precorrin-5 C1-methyltransferase, EC 2.1.1.-
   S-Adenosyl-homocysteine + H+ + Acetaldehyde + Cobalt-precorrin 6 => H2O + S-Adenosyl-L-methionine + Cobalt-precorrin 5  (cytosol)

214. Lysophospholipase L2 (2-acylglycerophosphotidate, n-C18:0), EC 3.1.1.5
   2 H+ + Glycerol-3-phosphate + ocdca => H2O + 2-octadecanoyl-sn-glycerol 3-phosphate  (cytosol)

215. Phospholipase A1 (phosphatidate, n-C18:0) (periplasm), EC 3.1.1.32
   H+ + ocdca + 2-octadecanoyl-sn-glycerol 3-phosphate => H2O + 1,2-dioctadecanoyl-sn-glycerol 3-phosphate  (cytosol)

216. CDP-diacylglycerol synthetase (n-C18:0), EC 2.7.7.41
   CTP + 1,2-dioctadecanoyl-sn-glycerol 3-phosphate <=> PPi + H+ + CDP-1,2-dioctadecanoylglycerol  (cytosol)
   Genes: 1122148_._5_._peg_._418

217. Phosphatidylglycerol synthase (n-C18:0), EC 2.7.8.5
   Glycerol-3-phosphate + CDP-1,2-dioctadecanoylglycerol <=> CMP + Phosphatidylglycerophosphate dioctadecanoyl  (cytosol)
   Genes: 1122148_._5_._peg_._726

218. phosphatidylglycerol phosphate phosphatase (n-C18:0), EC 3.1.3.27
   H2O + Phosphatidylglycerophosphate dioctadecanoyl => Phosphate + H+ + Phosphatidylglycerol dioctadecanoyl  (cytosol)

219. stearoyl-cardiolipin synthase
   2 Phosphatidylglycerol dioctadecanoyl => Glycerol + Stearoylcardiolipin (B. subtilis)  (cytosol)

220. Phosphatidylserine syntase (n-C18:0), EC 2.7.8.8
   L-Serine + CDP-1,2-dioctadecanoylglycerol => CMP + 2 H+ + phosphatidylserine dioctadecanoyl  (cytosol)

221. Phosphatidylserine decarboxylase (n-C18:0), EC 4.1.1.65
   2 H+ + phosphatidylserine dioctadecanoyl => CO2 + phosphatidylethanolamine dioctadecanoyl  (cytosol)

222. diacylglycerol kinase (n-C18:0), EC 2.7.1.107
   ADP + 1,2-dioctadecanoyl-sn-glycerol 3-phosphate => ATP + 1,2-Diacyl-sn-glycerol dioctadecanoyl  (cytosol)

223. stearoyl-UDP-glucosyltransferase (monoglucosyl)
   UDP-glucose + 1,2-Diacyl-sn-glycerol dioctadecanoyl => UDP + Monoglucosyl-1,2 distearoylglycerol  (cytosol)

224. stearoyl-UDP-glucosyltransferase (diglucosyl)
   UDP-glucose + Monoglucosyl-1,2 distearoylglycerol => UDP + Diglucosyl-1,2 distearoylglycerol  (cytosol)

225. stearoyl-lipoteichoic acid synthesis (n=24), linked, unsubstituted, EC 2.7.8.12
   24 CDPglycerol + Diglucosyl-1,2 distearoylglycerol => 24 CMP + 24 H+ + Stearoyllipoteichoic acid (n=24), linked, unsubstituted  (cytosol)

226. stearoyl-lipoteichoic acid synthesis (n=24), unlinked, D-alanine substituted
   24 ATP + 24 D-Alanine + Stearoyllipoteichoic acid (n=24), linked, unsubstituted => 24 PPi + 24 AMP + 48 H+ + Stearoyllipoteichoic acid (n=24), linked, D-alanine substituted  (cytosol)

227. stearoyl-lipoteichoic acid synthesis (n=24), linked, N-acetylglucosamine substituted, EC 2.7.8.-
   24 UDP-N-acetylglucosamine + Stearoyllipoteichoic acid (n=24), linked, unsubstituted => 24 UDP + Stearoyllipoteichoic acid (n=24), linked, N-acetyl-D-glucosamine  (cytosol)

228. stearoyl-lipoteichoic acid synthesis (n=24), linked, glucose substituted, EC 2.4.1.52
   24 UDP-glucose + Stearoyllipoteichoic acid (n=24), linked, unsubstituted => 24 UDP + Stearoyllipoteichoic acid (n=24), linked, glucose substituted  (cytosol)

229. TECA4S
   H2O + 30 UDP-glucose + 30 UDP-N-acetyl-D-galactosamine => 30 UDP + 30 H+ + 30 UMP + tcam  (cytosol)

230. Maltodextrin glucosidase (dextrin)
   5 H2O + Dextrin => 6 D-Glucose  (cytosol)

231. D-glucose aldose-ketose-isomerase, EC 5.3.1.5
   D-Glucose <=> D-Fructose  (cytosol)
   Genes: 1122148_._5_._peg_._903

232. cob(II)yrinic acid a,c-diamide reductase
   NAD + H+ + 2 Cob(I)yrinate diamide => NADH + 2 Cob(II)yrinate diamide  (cytosol)

233. CDP-glycerol:poly(glycerophosphate) glycerophosphotransferase, EC 2.7.8.12
   45 CDPglycerol + N-Acetyl-beta-D-mannosaminyl-1,4-N-acetyl-D- glucosaminyldiphosphoundecaprenol => 45 CMP + 45 H+ + Prenol-45n teichoic acid  (cytosol)

234. Poly(glycerol-phosphate) alpha-glucosyltransferase, EC 2.4.1.52
   45 UDP-glucose + Prenol-45n teichoic acid => 45 UDP + Prenol-45n teichoic acid-glucose substituted  (cytosol)

235. D-alanine-poly(phosphoribitol) ligase, EC 6.1.1.13
   45 ATP + 45 D-Alanine + Prenol-45n teichoic acid => 45 PPi + 45 AMP + 90 H+ + Prenol-45n teichoic acid-alanine substituted  (cytosol)

236. precorrin-6Y C5,15-methyltransferase (decarboxylating), EC 2.1.1.132
   CO2 + 2 S-Adenosyl-homocysteine + H+ + Cobalt-precorrin 8 => 2 S-Adenosyl-L-methionine + Cobalt-precorrin 6B  (cytosol)

237. Cobalt-precorrin-2 C(20)-methyltransferase, EC 2.1.1.151
   S-Adenosyl-homocysteine + Cobalt-precorrin 3 => S-Adenosyl-L-methionine + 2 H+ + Cobalt-precorrin 2  (cytosol)

238. 2-octaprenyl-6-methoxyphenol hydroxylase
   O2 + 2-Octaprenyl-6-methoxyphenol => H2O + 2-Octaprenyl-6-methoxy-1,4-benzoquinone  (cytosol)

239. 2-octaprenylphenol hydroxylase
   O2 + 2 2-Octaprenylphenol => 2 2-Octaprenyl-6-hydroxyphenol  (cytosol)

240. biotin-carboxyl-carrier-protein:carbon-dioxide ligase (ADP-forming), EC 6.3.4.14
   ATP + H2CO3 + Holo-[carboxylase] <=> ADP + Phosphate + H+ + Carboxybiotin-carboxyl-carrier protein  (cytosol)
   Genes: 1122148_._5_._peg_._237

241. Acetyl-CoA:carbon-dioxide ligase (ADP-forming), EC 6.4.1.2
   Acetyl-CoA + Carboxybiotin-carboxyl-carrier protein => Malonyl-CoA + Holo-[carboxylase]  (cytosol)
   Genes: 1122148_._5_._peg_._235 and 1122148_._5_._peg_._236